Lactobacillus parabuchneri strain DSM 15352 (Tjmoutinho/Lactobacillus): Glycerophospholipid metabolism
Organism: Lentilactobacillus parabuchneri
9 reactions and 10 genes.
The model file names no subsystems; reactions are grouped by the subsystem or pathway that their identifiers have in BiGG, VMH, KEGG or MetaCyc, so a group may be only a fragment of its pathway.

- H2O + Glycerophosphocholine => H+ + Glycerol-3-phosphate + Choline in the cytosol. sn-Glycero-3-phosphocholine glycerophosphohydrolase (EC 3.1.4.2, 3.1.4.46), encoded by 152331_._3_._peg_._1280 or 152331_._3_._peg_._1290 or 152331_._3_._peg_._2149 or 152331_._3_._peg_._878.
- NADP + Glycerol-3-phosphate <=> NADPH + H+ + Glycerone-phosphate in the cytosol. sn-Glycerol-3-phosphate:NADP+ 2-oxidoreductase (EC 1.1.1.94), encoded by 152331_._3_._peg_._183 or 152331_._3_._peg_._183.
- NAD + Glycerol-3-phosphate <=> NADH + H+ + Glycerone-phosphate in the cytosol. sn-Glycerol-3-phosphate:NAD+ 2-oxidoreductase (EC 1.1.1.8, 1.1.1.94), encoded by 152331_._3_._peg_._183 or 152331_._3_._peg_._183.
- Glycerone-phosphate + Acyl-CoA <=> CoA + Acylglycerone phosphate in the cytosol. Acyl-CoA:glycerone-phosphate O-acyltransferase (EC 2.3.1.42), encoded by 152331_._3_._peg_._1823.
- CTP + Glycerol-3-phosphate <=> PPi + CDPglycerol in the cytosol. CTP:sn-glycerol-3-phosphate cytidylyltransferase (EC 2.7.7.39), encoded by 152331_._3_._peg_._1955.
- ATP + Choline <=> ADP + H+ + Phosphocholine in the cytosol. ATP:choline phosphotransferase (EC 2.7.1.32), encoded by 152331_._3_._peg_._501.
- CTP + Phosphoethanolamine <=> PPi + CDPethanolamine in the cytosol. CTP:ethanolamine-phosphate cytidylyltransferase (EC 2.7.7.14), encoded by 152331_._3_._peg_._909.
- H2O + Glycerophosphoethanolamine => H+ + Glycerol-3-phosphate + Aminoethanol in the cytosol. sn-Glycero-3-phosphoethanolamine glycerophosphohydrolase (EC 3.1.4.2, 3.1.4.46), encoded by 152331_._3_._peg_._1280 or 152331_._3_._peg_._1290 or 152331_._3_._peg_._2149 or 152331_._3_._peg_._878.
- Aminoethanol => NH3 + Acetaldehyde in the cytosol. ethanolamine ammonia-lyase (acetaldehyde-forming) (EC 4.3.1.7), encoded by 152331_._3_._peg_._2350.